# Fatty acid degradation - Neisseria meningitidis 053442 (serogroup C)
KEGG pathway nmn00071
Organism: Neisseria meningitidis 053442 (serogroup C) (Prokaryotes > Bacteria > Betaproteobacteria > Neisseria)
Genes are placed on KEGG's reference pathway by orthology. The organism may not use every step.
Class: Metabolism > Lipid metabolism

## Reactions
* Hexadecanoic acid <=> Palmitoyl-CoA. ATP + Hexadecanoic acid + CoA <=> AMP + Palmitoyl-CoA + Diphosphate (R01280, EC 6.2.1.3). Catalysed by long-chain-fatty-acid---CoA ligase: fadD1 (NMCC_1187), fadD2 (NMCC_1457).
* Primary alcohol <=> Aldehyde. Primary alcohol + NAD+ <=> Aldehyde + NADH + H+ (R00623, EC 1.1.1.1). Catalysed by S-(hydroxymethyl)glutathione dehydrogenase / alcohol dehydrogenase: adhC (NMCC_1217); alcohol dehydrogenase, propanol-preferring: adhP (NMCC_0488).

## Modules complete in this genome
* beta-Oxidation, acyl-CoA synthesis (M00086)
